Path2Models BMID000000141182: Terpenoid backbone biosynthesis
Organism: Sphaerochaeta pleomorpha (strain ATCC BAA-1885 / DSM 22778 / Grapes)
8 reactions and 9 genes.
The model assigns no subsystems; reactions are grouped by the KEGG pathway of their KEGG reaction, so a group may be only a fragment of its pathway. Arrows are two-way because the pipeline did not curate directions.

- CoA + acetoacetyl-CoA(4-) ⇌ 2 acetyl-CoA(4-) in the intracellular. Acetyl-CoA:acetyl-CoA C-acetyltransferase (EC 2.3.1.16, 2.3.1.9), encoded by SpiGrapes_0204.
- H(+) + NADPH + 1-deoxy-D-xylulose 5-phosphate(2-) ⇌ 2-C-methyl-D-erythritol 4-phosphate(2-) + NADP(+) in the intracellular. 1-Deoxy-D-xylulose-5-phosphate isomeroreductase (EC 1.1.1.267), encoded by SpiGrapes_0648.
- H(+) + diphosphate(3-) + 4-CDP-2-C-methyl-D-erythritol(2-) ⇌ H(+) + 2-C-methyl-D-erythritol 4-phosphate(2-) + CTP(3-) in the intracellular. CTP: 2-C-Methyl-D-erythritol 4-phosphate cytidylyltransferase (EC 2.7.7.60), encoded by SpiGrapes_1243 or SpiGrapes_1569.
- H(+) + 4-CDP-2-C-methyl-D-erythritol 2-phosphate + ADP ⇌ 4-CDP-2-C-methyl-D-erythritol(2-) + ATP in the intracellular. ATP:4-(Cytidine 5'-diphospho)-2-C-methyl-D-erythritol 2-phosphotransferase (EC 2.7.1.148), encoded by SpiGrapes_3016.
- 4-CDP-2-C-methyl-D-erythritol 2-phosphate ⇌ 2-C-methyl-D-erythritol 2,4-cyclic diphosphate(2-) + CMP in the intracellular. 2-Phospho-4-(cytidine 5'-diphospho)-2-C-methyl-D-erythritol CMP-lyase (cyclizing) (EC 4.6.1.12), encoded by SpiGrapes_1244.
- H(+) + 2-C-methyl-D-erythritol 2,4-cyclic diphosphate(2-) + 2 reduced ferredoxin ⇌ 2 oxidized ferredoxin + H2O + 1-hydroxy-2-methyl-2-(E)-butenyl 4-diphosphate in the intracellular. (E)-4-hydroxy-3-methylbut-2-en-1-yl-diphosphate:oxidized ferredoxin oxidoreductase (hydrating) (EC 1.17.7.1), encoded by SpiGrapes_0351.
- Farnesyl diphosphate + 8 Isopentenyl diphosphate ⇌ 8 diphosphate(3-) + Undecaprenyl diphosphate in the intracellular. (2E,6E)-farnesyl-diphosphate:isopentenyl-diphosphate cistransferase (adding 8 isopentenyl units) (EC 2.5.1.31), encoded by SpiGrapes_0646.
- Farnesyl diphosphate + 4 Isopentenyl diphosphate ⇌ 4 diphosphate(3-) + all-trans-Heptaprenyl diphosphate in the intracellular. (2E,6E)-farnesyl-diphosphate:isopentenyl-diphosphate farnesyltranstransferase (adding 4 isopentenyl units) (EC 2.5.1.30), encoded by SpiGrapes_0822.